Biosynthesis of unsaturated fatty acids in Pseudomonas stutzeri (strain ATCC 17588 / DSM 5190 / CCUG 11256 / JCM 5965 / LMG 11199 / NCIMB 11358 / Stanier 221)
Subsystem of Path2Models BMID000000140218, a genome-scale metabolic model of Pseudomonas stutzeri (strain ATCC 17588 / DSM 5190 / CCUG 11256 / JCM 5965 / LMG 11199 / NCIMB 11358 / Stanier 221). It holds 10 reactions and 12 genes.
The model assigns no subsystems; reactions are grouped by the KEGG pathway of their KEGG reaction, so a group may be only a fragment of its pathway. Arrows are two-way because the pipeline did not curate directions.

reaction | equation | compartment | EC | gene rule | PMID
MNXR1839_i: R07765 | H(+) + NADH(2-) + (2E)-Octadecenoyl-[acp] ⇌ Octadecanoyl-[acyl-carrier protein] + NAD(+) | intracellular | 1.3.1.93 | PSTAB_2147 | -
MNXR148_i: R07764 | H2O + (2E)-Octadecenoyl-[acp] ⇌ 3-Hydroxyoctadecanoyl-[acp] | intracellular | 4.2.1.134 | PSTAB_1452 | -
MNXR192_i: R07763 | H(+) + 3-Oxostearoyl-[acp] + NADPH ⇌ 3-Hydroxyoctadecanoyl-[acp] + NADP(+) | intracellular | 1.1.1.100 | PSTAB_2603 or PSTAB_3196 | -
MNXR60504_i: R07759 | H(+) + 3-oxooctadecanoyl-CoA(4-) + NADPH ⇌ 3-hydroxyoctadecanoyl-CoA(4-) + NADP(+) | intracellular | 1.1.1.-, 1.1.1.211, 1.1.1.330 | PSTAB_2603 or PSTAB_3196 | -
MNXR36453_i: R07762 | CO(2) + 3-Oxostearoyl-[acp] + holo-[acyl-carrier protein] ⇌ carboxyacetyl-[acyl-carrier protein] + palmitoyl-[acyl-carrier protein] | intracellular | 2.3.1.179, 2.3.1.199, 2.3.1.41 | PSTAB_2601 or PSTAB_1789 | -
MNXR44311_i: R07951 | H2O + (2E,6Z,9Z,12Z,15Z,18Z)-Tetracosahexa-2,6,9,12,15,18-enoyl-CoA ⇌ (6Z,9Z,12Z,15Z,18Z)-3-Hydroxytetracosapenta-6,9,12,15,18-enoyl-CoA | intracellular | 4.2.1.- | PSTAB_1620 | -
MNXR1988_i: Palmitoyl-CoA hydrolase | H2O + palmitoyl-CoA ⇌ H(+) + palmitate + CoA | intracellular | 3.1.2.2, 3.1.2.22 | PSTAB_3988 or PSTAB_0777 or PSTAB_1919 or PSTAB_3001 or PSTAB_3002 | -
MNXR1990_i: Stearoyl-CoA hydrolase | H2O + stearoyl-CoA(4-) ⇌ H(+) + CoA + stearate | intracellular | 3.1.2.2, 3.1.2.20 | PSTAB_0777 or PSTAB_1919 | -
MNXR1991_i: Oleoyl-CoA hydrolase | H2O + oleoyl-CoA(4-) ⇌ H(+) + CoA + oleate | intracellular | 3.1.2.-, 3.1.2.2, 3.1.2.20 | PSTAB_0777 or PSTAB_1919 | -
MNXR44302_i: R07935 | H2O + (2E,6Z,9Z,12Z,15Z,18Z,21Z)-Tetracosahepta-2,6,9,12,15,18,21-enoyl- CoA ⇌ (6Z,9Z,12Z,15Z,18Z,21Z)-3-Hydroxytetracosahexa-6,9,12,15,18,21- enoyl-CoA | intracellular | 4.2.1.-, 4.2.1.74 | PSTAB_1620 | -

Genes: PSTAB_2147, PSTAB_1452, PSTAB_2601, PSTAB_1789, PSTAB_2603, PSTAB_3196, PSTAB_1620, PSTAB_3988, PSTAB_0777, PSTAB_1919, PSTAB_3001, PSTAB_3002